# Cardiolipin Biosynthesis CL(20:3(11Z,14Z,17Z)/14:0/20:2(11Z,14Z)/22:5(7Z,10Z,13Z,16Z,19Z)) (SMP0672049)

Organism: Rattus norvegicus
Category: Metabolite Pathway / Metabolic

## Summary
Cardiolipin (CL) is an important component of the inner mitochondrial membrane where it constitutes about 20% of the total lipid composition. It is essential for the optimal function of numerous enzymes that are involved in mitochondrial energy metabolism (Wikipedia). Cardiolipin biosynthesis occurs mainly in the mitochondria, but there also exists an alternative synthesis route for CDP-diacylglycerol that takes place in the endoplasmic reticulum. This second route may supplement this pathway. All membrane-localized enzymes are coloured dark green in the image. First, dihydroxyacetone phosphate (or glycerone phosphate) from glycolysis is used by the cytosolic enzyme glycerol-3-phosphate dehydrogenase [NAD(+)] to synthesize sn-glycerol 3-phosphate. Second, the mitochondrial outer membrane enzyme glycerol-3-phosphate acyltransferase esterifies an acyl-group to the sn-1 position of sn-glycerol 3-phosphate to form 1-acyl-sn-glycerol 3-phosphate (lysophosphatidic acid or LPA). Third, the enzyme 1-acyl-sn-glycerol-3-phosphate acyltransferase converts LPA into phosphatidic acid (PA or 1,2-diacyl-sn-glycerol 3-phosphate) by esterifying an acyl-group to the sn-2 position of the glycerol backbone. PA is then transferred to the inner mitochondrial membrane to continue cardiolipin synthesis. Fourth, magnesium-dependent phosphatidate cytidylyltransferase catalyzes the conversion of PA into CDP-diacylglycerol. Fifth, CDP-diacylglycerol--glycerol-3-phosphate 3-phosphatidyltransferase synthesizes phosphatidylglycerophosphate (PGP). Sixth, phosphatidylglycerophosphatase and protein-tyrosine phosphatase dephosphorylates PGP to form phosphatidylglycerol (PG). Last, cardiolipin synthase catalyzes the synthesis of cardiolipin by transferring a phosphatidyl group from a second CDP-diacylglycerol to PG. It requires a divalent metal cation cofactor.

## References
PMID 15057822, PMID 22673903, PMID 15489334, PMID 15632090